dTDP-alpha-D-mycaminose biosynthesis in an organism or community that the file does not name
Subsystem of miBC2022_Adlercreutzia_murintestinalis_DSM112345-draft (thh32/MiMiC2), a genome-scale metabolic model of an organism or community that the file does not name. It holds 3 reactions and 3 genes.

- Glucose-1-phosphate + TTP <=> PPi + dTDPglucose in the cytosol. dTTP:alpha-D-glucose-1-phosphate thymidylyltransferase (EC 2.7.7.24), encoded by NODE_9_length_89187_cov_16.602491_65931_66800.
- dTDPglucose => H2O + dTDP-4-oxo-6-deoxy-D-glucose in the cytosol. dTDPglucose 4,6-hydro-lyase (EC 4.2.1.46), encoded by NODE_9_length_89187_cov_16.602491_67758_68708.
- L-Glutamate + dTDP-3-oxo-6-deoxy-D-glucose <=> 2-Oxoglutarate + dTDP-3-amino-3,6-dideoxy-D-glucose in the cytosol. dTDP-3-amino-3,6-dideoxy-alpha-D-glucopyranose:2-oxoglutarate aminotransferase (EC 2.6.1.89), encoded by NODE_19_length_43065_cov_17.716316_38396_39481.

Genes: NODE_9_length_89187_cov_16.602491_65931_66800, NODE_9_length_89187_cov_16.602491_67758_68708, NODE_19_length_43065_cov_17.716316_38396_39481